Pseudomonas_aeruginosa_W16407_SEED_model (liaochen1988/Source_code_for_Pseudomonas_Metabolomics_Paper): Phenylalanine metabolism
Organism: Pseudomonas aeruginosa
9 reactions and 21 genes.
The model file names no subsystems; reactions are grouped by the subsystem or pathway that their identifiers have in BiGG, VMH, KEGG or MetaCyc, so a group may be only a fragment of its pathway.

- H2O + H+ + 2-Phenylacetamide <-> NH3 + PACT in the cytosol_0. 2-phenylacetamide amidohydrolase (EC 3.5.1.4), encoded by fig|287.6633.peg.1804 or fig|287.6633.peg.1283 or fig|287.6633.peg.1552.
- H2O + NAD + alpha-Tolualdehyde <-> NADH + H+ + PACT in the cytosol_0. Phenylacetaldehyde:NAD+ oxidoreductase (EC 1.2.1.39, 1.2.1.5), encoded by fig|287.6633.peg.990.
- NAD + CoA + Acetaldehyde <-> NADH + Acetyl-CoA + H+ in the cytosol_0. acetaldehyde:NAD+ oxidoreductase (CoA-acetylating) (EC 1.2.1.10), encoded by fig|287.6633.peg.3565.
- O2 + L-Phenylalanine + Tetrahydrobiopterin -> H2O + L-Tyrosine + Dihydrobiopterin in the cytosol_0. L Phenylalanine tetrahydrobiopterin oxygen oxidoreductase 4 hydroxylating (EC 1.14.16.1), encoded by fig|287.6633.peg.4755.
- L-Phenylalanine + H+ -> CO2 + Phenethylamine in the cytosol_0. L phenylalanine carboxy lyase phenylethylamine forming (EC 4.1.1.28, 4.1.1.53), encoded by fig|287.6633.peg.1399.
- NAD + 4 H+ + (3S)-3-Hydroxyadipyl-CoA <-> NADH + 3-Oxoadipyl-CoA in the cytosol_0. (S)-3-hydroxyacyl-CoA:NAD+ oxidoreductase (EC 1.1.1.157, 1.1.1.35), encoded by ((fig|287.6633.peg.2840 or fig|287.6633.peg.6034 or fig|287.6633.peg.3961 or fig|287.6633.peg.2182 or fig|287.6633.peg.3846) and unknown gene) or (fig|287.6633.peg.3846 or fig|287.6633.peg.2182 or fig|287.6633.peg.2840 or fig|287.6633.peg.6034 or fig|287.6633.peg.3961).
- L-Phenylalanine <-> NH3 + (E)-Cinnamate in the cytosol_0. L phenylalanine ammonia lyase trans cinnamate forming (EC 4.3.1.24, 4.3.1.25, 4.3.1.5), encoded by fig|287.6633.peg.5923 or fig|287.6633.peg.5928.
- 2-Oxoglutarate + L-Phenylalanine <-> L-Glutamate + Phenylpyruvate in the cytosol_0. L-Phenylalanine:2-oxoglutarate aminotransferase (EC 2.6.1.1, 2.6.1.5, 2.6.1.57), encoded by fig|287.6633.peg.2051 or (fig|287.6633.peg.5127 and fig|287.6633.peg.2024) or fig|287.6633.peg.2864 or (fig|287.6633.peg.2051 or fig|287.6633.peg.4757).
- O2 + Phenylpyruvate -> CO2 + 2-Hydroxyphenylacetate in the cytosol_0. Phenylpyruvate:oxygen oxidoreductase (hydroxylating,decarboxylating) (EC 1.13.11.27), encoded by (fig|287.6633.peg.256 or fig|287.6633.peg.4762) or (fig|287.6633.peg.256 or fig|287.6633.peg.4762).